AUG25_reduced_model_CF_ZeLa_P4_Bio147 (LewisLabUCSD/iCHO3K): TRANSPORT, NUCLEAR
Organism: an organism or community that the file does not name
35 reactions and 2 genes.

reaction | equation | compartment | EC | gene rule | PMID
ATPtn: ATP diffusion in nucleus | atp c10h12n5o13p3 [cytosol] <-> atp c10h12n5o13p3 [nucleus] | several | - | - | -
BIOCYTtn: biocytin transport, nuclear | biocyt c [cytosol] <-> biocyt c [nucleus] | several | - | - | -
BTNtn: Biotin transport, nuclear | biotin [cytosol] <-> biotin [nucleus] | several | - | - | -
CMPACNAtn: CMP-Sia nuclear export | cmp-n-acetylneuraminate [nucleus] -> cmp-n-acetylneuraminate [cytosol] | several | - | - | -
CTPtn: CTP diffusion in nucleus | ctp c9h12n3o14p3 [cytosol] <-> ctp c9h12n3o14p3 [nucleus] | several | - | - | -
DATPtn: dATP diffusion in nucleus | datp c10h12n5o12p3 [cytosol] <-> datp c10h12n5o12p3 [nucleus] | several | - | - | -
DCTPtn: dCTP diffusion in nucleus | dctp c9h12n3o13p3 [cytosol] <-> dctp c9h12n3o13p3 [nucleus] | several | - | - | -
DGTPtn: dGTP diffusion in nucleus | dgtp c10h12n5o13p3 [cytosol] <-> dgtp c10h12n5o13p3 [nucleus] | several | - | - | -
DIDPtn: dIDP nuclear transport | didp; 2'-deoxyinosine-5'-diphosphate(3-) [cytosol] <-> didp; 2'-deoxyinosine-5'-diphosphate(3-) [nucleus] | several | - | - | -
DITPtn: dITP nuclear transport | ditp(4-) [cytosol] <-> ditp(4-) [nucleus] | several | - | - | -
DTDPtn: dTDP nuclear transport | dtdp c10h13n2o11p2 [cytosol] <-> dtdp c10h13n2o11p2 [nucleus] | several | - | - | -
DUDPtn: dUDP nuclear transport | dudp c9h11n2o11p2 [cytosol] <-> dudp c9h11n2o11p2 [nucleus] | several | - | - | -
DUMPtn: dUMP nuclear transport | dump c9h11n2o8p [cytosol] <-> dump c9h11n2o8p [nucleus] | several | - | - | -
FORtrn: Formate transport, nuclear | formate [cytosol] <-> formate [nucleus] | several | - | - | -
GTPtn: GTP diffusion in nucleus | gtp c10h12n5o14p3 [cytosol] <-> gtp c10h12n5o14p3 [nucleus] | several | - | - | -
H2Otn: H2O transport, nuclear | h2o [nucleus] <-> h2o [cytosol] | several | - | - | -
HMR_2585: Prostaglandin-Endoperoxide Synthase | H+ + o2 + NADPH + 5,8,11,14,17-eicosapentenoic acid -> h2o + NADP+ + 18r-hepe | cytosol | - | Ptgs2 or Ptgs1 | -
IDPtn: IDP nuclear transport | idp c10h11n4o11p2 [cytosol] <-> idp c10h11n4o11p2 [nucleus] | several | - | - | -
ITPtn: ITP nuclear transport | itp c10h11n4o14p3 [cytosol] <-> itp c10h11n4o14p3 [nucleus] | several | - | - | -
MI13456Ptn: inositol 1,3,4,5,6-pentakisphosphate nuclear transport (diffusion) | myo-inositol 1,3,4,5,6-pentakisphosphate(10-) [cytosol] <-> myo-inositol 1,3,4,5,6-pentakisphosphate(10-) [nucleus] | several | - | - | -
MINOHPtn: inositol hexakisphosphate nuclear transport (diffusion) | Phytic acid [cytosol] <-> Phytic acid [nucleus] | several | - | - | -
NADtn: NAD transport, nuclear through pores | NAD+ [nucleus] <-> NAD+ [cytosol] | several | - | - | -
NMNtn: NMN transport, nuclear through pore | nmn c11h14n2o8p [cytosol] <-> nmn c11h14n2o8p [nucleus] | several | - | - | -
PEPLYStn: peptide (lysine) nuclear transport via diffusion | peptidyl-l-lysine [extracellular space] <-> peptidyl-l-lysine [nucleus] | several | - | - | -
PItn: phosphate transport, nuclear | phosphate [nucleus] <-> phosphate [cytosol] | several | - | - | -
PPPItn: Inorganic triphosphate transport through nuclear pore | inorganic triphosphate [cytosol] <-> triphosphate(4-) [nucleus] | several | - | - | -
SameRxns099 | sulfate [nucleus] <-> sulfate [cytosol] | several | - | - | -
SameRxns107 | h2o + amp c10h12n5o7p -> phosphate + adenosine | nucleus | - | - | -
SameRxns163 | NADPH [cytosol] -> nadph(-4) [nucleus] | several | - | - | -
SameRxns164 | nadp(-3) [nucleus] -> NADP+ [cytosol] | several | - | - | -
r1459: Transport reaction | diphosphate [cytosol] <-> diphosphate [nucleus] | several | - | - | -
PAPS: Transport of PAPS, nuclear | 3'-phosphoadenosine 5'-phosphosulfate; (2r,3s,4r,5r)-5-(6-amino-9h-purin-9-yl)-4-hydroxy-2-({[(sulfonatooxy)phosphinato]oxy}methyl)oxolan-3-yl phosphate [lysosome] <-> 3'-phosphoadenosine 5'-phosphosulfate; (2r,3s,4r,5r)-5-(6-amino-9h-purin-9-yl)-4-hydroxy-2-({[(sulfonatooxy)phosphinato]oxy}methyl)oxolan-3-yl phosphate [nucleus] | several | - | - | -
HMR_8639 | DNA [cytosol] <-> DNA [nucleus] | several | - | - | -
HMR_9673 | tetrahydrobiopterin [nucleus] <-> tetrahydrobiopterin [cytosol] | several | - | - | -
GD1Atn: Transport of Gd1A | n-acetylneuraminosyl-d-galactosyl-n-acetyl-d-galactosaminyl-(n-acetylneuraminosyl)-d-galactosyl-d-glucosylceramide dianion [cytosol] -> n-acetylneuraminosyl-d-galactosyl-n-acetyl-d-galactosaminyl-(n-acetylneuraminosyl)-d-galactosyl-d-glucosylceramide dianion [nucleus] | several | - | - | -

Genes: Ptgs2, Ptgs1